Vitamin B6 metabolism in Ligilactobacillus agilis
Subsystem of Lactobacillus agilis strain UMNLA7 (Tjmoutinho/Lactobacillus), a genome-scale metabolic model of Ligilactobacillus agilis. It holds 7 reactions and 5 genes.
The model file names no subsystems; reactions are grouped by the subsystem or pathway that their identifiers have in BiGG, VMH, KEGG or MetaCyc, so a group may be only a fragment of its pathway.

- H2O + NAD + D-Erythrose4-phosphate => NADH + 2 H+ + 4-Phosphoerythronate in the cytosol. D-erythrose 4-phosphate:NAD+ oxidoreductase (EC 1.2.1.72), encoded by 1601_._6_._peg_._1347.
- ATP + Pyridoxal <=> ADP + Pyridoxal phosphate + H+ in the cytosol. ATP:pyridoxal 5'-phosphotransferase (EC 2.7.1.35), encoded by 1601_._6_._peg_._1381 or 1601_._6_._peg_._1065.
- H2O + 4-(Phosphonooxy)-threonine => Phosphate + 4-Hydroxy-L-threonine in the cytosol. O-Phospho-4-hydroxy-L-threonine phospho-lyase (adding water) (EC 4.2.3.1), encoded by 1601_._6_._peg_._1067.
- ATP + Pyridoxol <=> ADP + H+ + Pyridoxine phosphate in the cytosol. ATP:pyridoxine 5'-phosphotransferase (EC 2.7.1.-, 2.7.1.35), encoded by 1601_._6_._peg_._1381 or 1601_._6_._peg_._1065.
- ATP + PM <=> ADP + H+ + Pyridoxamine phosphate in the cytosol. ATP:pyridoxal 5'-phosphotransferase (EC 2.7.1.35), encoded by 1601_._6_._peg_._1381 or 1601_._6_._peg_._1065.
- 2-Oxoglutarate + 4-(Phosphonooxy)-threonine <=> L-Glutamate + 2-Oxo-3-hydroxy-4-phosphobutanoate in the cytosol. O-Phospho-4-hydroxy-L-threonine:2-oxoglutarate aminotransferase (EC 2.6.1.52), encoded by 1601_._6_._peg_._2134.
- L-Glutamine + Glyceraldehyde3-phosphate + D-Ribulose5-phosphate => 3 H2O + Phosphate + Pyridoxal phosphate + L-Glutamate + H+ in the cytosol. Pyridoxal 5-phosphate synthase, no gene assigned.

Genes: 1601_._6_._peg_._1347, 1601_._6_._peg_._1381, 1601_._6_._peg_._1065, 1601_._6_._peg_._1067, 1601_._6_._peg_._2134